Glycine, serine and threonine metabolism in an organism or community that the file does not name
Subsystem of B. uniformis ATCC 8492 (complicatedZ/CGP), a genome-scale metabolic model of an organism or community that the file does not name. It holds 19 reactions and 21 genes.
The model file names no subsystems; reactions are grouped by the subsystem or pathway that their identifiers have in BiGG, VMH, KEGG or MetaCyc, so a group may be only a fragment of its pathway.

1. ATP:L-aspartate 4-phosphotransferase (rxn00337_c0), EC 2.7.2.4
   ATP + L-Aspartate <=> ADP + 4-Phospho-L-aspartate  (cytosol)
   Genes: FBBAKNMD_00152 or FBBAKNMD_01457 or FBBAKNMD_03437

2. L-Aspartate-4-semialdehyde:NADP+ oxidoreductase (phosphorylating) (rxn01643_c0), EC 1.2.1.11
   NADPH + H+ + 4-Phospho-L-aspartate => NADP + Phosphate + L-Aspartate4-semialdehyde  (cytosol)
   Genes: FBBAKNMD_03361

3. L-Homoserine:NAD+ oxidoreductase (rxn01301_c0), EC 1.1.1.3
   NAD + L-Homoserine <=> NADH + H+ + L-Aspartate4-semialdehyde  (cytosol)
   Genes: FBBAKNMD_01457

4. L-Homoserine:NADP+ oxidoreductase (rxn01302_c0), EC 1.1.1.3
   NADP + L-Homoserine <=> NADPH + H+ + L-Aspartate4-semialdehyde  (cytosol)
   Genes: FBBAKNMD_01457

5. ATP:(R)-glycerate 3-phosphotransferase (rxn01102_c0), EC 2.7.1.31
   ATP + Glycerate => ADP + H+ + 3-Phosphoglycerate  (cytosol)
   Genes: FBBAKNMD_01814

6. 3-Phospho-D-glycerate:NAD+ 2-oxidoreductase (rxn01101_c0), EC 1.1.1.95
   NAD + 3-Phosphoglycerate <=> NADH + H+ + 3-Phosphonooxypyruvate  (cytosol)
   Genes: FBBAKNMD_01884 or FBBAKNMD_01808

7. 3-Phosphoserine:2-oxoglutarate aminotransferase (rxn02914_c0), EC 2.6.1.52
   2-Oxoglutarate + phosphoserine <=> L-Glutamate + 3-Phosphonooxypyruvate  (cytosol)
   Genes: FBBAKNMD_01807

8. O-phospho-L-serine phosphohydrolase (rxn00420_c0), EC 3.1.3.3
   H2O + phosphoserine => Phosphate + L-Serine  (cytosol)
   Genes: FBBAKNMD_03020

9. L-serine ammonia-lyase (rxn00165_c0), EC 4.2.1.13, 4.3.1.17, 4.3.1.19
   L-Serine => NH3 + Pyruvate  (cytosol)
   Genes: FBBAKNMD_00284 and FBBAKNMD_00284

10. 5,10-Methylenetetrahydrofolate:glycine hydroxymethyltransferase (rxn00692_c0), EC 2.1.2.1
   H2O + Glycine + 5-10-Methylenetetrahydrofolate <=> L-Serine + Tetrahydrofolate  (cytosol)
   Genes: FBBAKNMD_01204

11. L-serine hydro-lyase [adding 1-C-(indol-3-yl)glycerol 3-phosphate; L-tryptophan and glyceraldehyde-3-phosphate-forming] (rxn01964_c0), EC 4.2.1.20
   L-Serine + Indoleglycerol phosphate => H2O + L-Tryptophan + Glyceraldehyde3-phosphate  (cytosol)
   Genes: FBBAKNMD_01986 and FBBAKNMD_01980

12. S-aminomethyldihydrolipoylprotein:(6S)-tetrahydrofolate aminomethyltransferase (ammonia-forming) (rxn06600_c0), EC 2.1.2.10
   Tetrahydrofolate + S-Aminomethyldihydrolipoylprotein => NH3 + 5-10-Methylenetetrahydrofolate + Dihydrolipolprotein  (cytosol)
   Genes: FBBAKNMD_00585 and FBBAKNMD_02459

13. dihydrolipoylprotein:NAD+ oxidoreductase (rxn06493_c0), EC 1.8.1.4
   NAD + Dihydrolipolprotein <=> NADH + H+ + Lipoylprotein  (cytosol)
   Genes: FBBAKNMD_03208

14. glycine:lipoylprotein oxidoreductase (decarboxylating and acceptor-aminomethylating) (rxn06377_c0), EC 1.4.4.2
   Glycine + H+ + Lipoylprotein => CO2 + S-Aminomethyldihydrolipoylprotein  (cytosol)
   Genes: FBBAKNMD_01826

15. O-phospho-L-homoserine phosphate-lyase (adding water;L-threonine-forming) (rxn01069_c0), EC 4.2.3.1, 4.2.99.2
   H2O + O-Phospho-L-homoserine => Phosphate + L-Threonine  (cytosol)
   Genes: FBBAKNMD_01455

16. L-Threonine:NAD+ oxidoreductase (rxn01068_c0), EC 1.1.1.103
   NAD + L-Threonine <=> NADH + H+ + L-2-Amino-acetoacetate  (cytosol)
   Genes: FBBAKNMD_00148

17. L-threonine acetaldehyde-lyase (glycine-forming) (rxn00541_c0), EC 4.1.2.5
   L-Threonine <=> Glycine + Acetaldehyde  (cytosol)
   Genes: FBBAKNMD_02545

18. L-Allothreonine acetaldehyde-lyase (rxn04142_c0), EC 4.1.2.48, 4.1.2.49, 4.1.2.5
   L-Allothreonine <=> Glycine + Acetaldehyde  (cytosol)
   Genes: FBBAKNMD_02545

19. Acetyl-CoA:glycine C-acetyltransferase (rxn00274_c0), EC 2.3.1.29
   Acetyl-CoA + Glycine => CoA + L-2-Amino-acetoacetate  (cytosol)
   Genes: FBBAKNMD_00149

Genes: FBBAKNMD_00284, FBBAKNMD_03208, FBBAKNMD_00152, FBBAKNMD_01457, FBBAKNMD_03437, FBBAKNMD_01814, FBBAKNMD_01204, FBBAKNMD_03361, FBBAKNMD_03020, FBBAKNMD_01455, FBBAKNMD_01826, FBBAKNMD_01884, FBBAKNMD_01808, FBBAKNMD_00585, FBBAKNMD_02459, FBBAKNMD_00148, FBBAKNMD_02545, FBBAKNMD_01986, FBBAKNMD_01980, FBBAKNMD_00149, FBBAKNMD_01807